model_1 (rafaefarrukh/BSc_Thesis): Tyrosine metabolism
Organism: an organism or community that the file does not name
4 reactions and 3 genes.
The model file names no subsystems; reactions are grouped by the subsystem or pathway that their identifiers have in BiGG, VMH, KEGG or MetaCyc, so a group may be only a fragment of its pathway.

reaction | equation | compartment | EC | gene rule | PMID
4 Hydroxyphenylpyruvateoxygen oxidoreductase | 3-(4-Hydroxyphenyl)pyruvate + O2 → CO2 + Homogentisate | cytosol | 1.13.11.27 | BHNFPM_00545 | -
Homogentisateoxygen 1 2 oxidoreductase  decyclizing | Homogentisate + O2 → 4 Maleylacetoacetate + H+ | cytosol | 1.13.11.5 | BHNFPM_00549 | -
Maleylacetoacetate isomerase | 4 Maleylacetoacetate → 4 Fumarylacetoacetate | cytosol | 5.2.1.2 | - | -
Fumarylacetoacetase | 4 Fumarylacetoacetate + H2O → Acetoacetate + Fumarate + H+ | cytosol | 3.7.1.2 | BHNFPM_00548 | -

Genes: BHNFPM_00545, BHNFPM_00548, BHNFPM_00549